One subsystem of Recon1 (opencobra/cobratoolbox), a genome-scale metabolic model of Homo sapiens: 51 reactions and 68 genes.

1. Acetylcholinesterase, EC 3.1.1.7, 3.1.1.8
   acetylcholine + H2O -> acetate + choline + H+  (extracellular space)
   Genes: (ACHE) or (ACHE)

2. Alkylglycerone phosphate synthase
   acyl-dihydroxyacetone phosphate + hydroxy alkyl chain -> R total + 1-alkyldihydroxyacetone phosphate + H+  (peroxisome)
   Genes: AGPS

3. Choline O-acetyltransferase, EC 2.3.1.6
   Acetyl-CoA + choline <-> acetylcholine + CoA  (nucleus)
   Genes: (CHAT) or (CHAT) or (CHAT) or (CHAT)

4. Diacylglycerol phosphate kinase (homo sapiens)
   ATP(4-) + diglyceride <-> H+ + ADP + phosphatidic acid  (nucleus)
   Genes: (DGKZ) or (DGKI)

5. Diacylglycerol phosphate kinase (homo sapiens)
   ATP(4-) + diglyceride <-> H+ + ADP + phosphatidic acid  (cytosol)
   Genes: (DGKI) or (DGKB) or (DGKZ) or (DGKH) or (DGKG) or (DGKB) or (DGKZ) or (DGKD) or (DGKA) or (DGKH) or (DGKE) or (DGKZ) or (DGKB) or (DGKD) or (DGKQ)

6. Phosphatidate cytidylyltransferase
   H+ + phosphatidic acid + CTP(4-) -> diphosphate(3-) + CDP diacylglycerol  (cytosol)
   Genes: CDS1

7. Cardiolipin synthase (homo sapiens)
   CDP diacylglycerol + phosphatidylglycerol -> H+ + CMP + cardiolipin  (cytosol)
   Genes: CRLS1

8. Phosphatidylinositol synthase (Homo sapiens)
   myo-inositol + CDP diacylglycerol <-> H+ + CMP + phosphatidylinositol  (cytosol)
   Genes: (CDIPT) or (CDIPT)

9. Phosphatidylinositol 4-kinase
   ATP(4-) + phosphatidylinositol -> H+ + ADP + 1-Phosphatidyl-1D-myo-inositol 4-phosphate  (cytosol)
   Genes: (PI4KB) or (PI4K2A) or (PI4KA)

10. Phosphatidylinositol 4-phosphate 5-kinase
   ATP(4-) + 1-Phosphatidyl-1D-myo-inositol 4-phosphate -> H+ + ADP + phosphatidylinositol 4,5-bisphosphate  (cytosol)
   Genes: (PIKFYVE) or (PIP4K2B) or (PIKFYVE) or (PIP4K2C) or (PIP5K1A) or (PIP5K1C) or (PIP5K1B) or (PIP4K2B) or (PIP4K2A) or (PIKFYVE)

11. Phosphatidyl-CMP: glycerophosphate phosphatidyltransferase
   CDP diacylglycerol + Glycerol 3-phosphate -> H+ + CMP + phosphatidyl glycerol phosphate  (cytosol)
   Genes: PGS1

12. Phosphatidylglycerol phosphate phosphatase (homo sapiens)
   H2O + phosphatidyl glycerol phosphate -> phosphate + phosphatidylglycerol  (cytosol)

13. Glycerol kinase, EC 2.7.1.30
   ATP(4-) + glycerol -> H+ + ADP + Glycerol 3-phosphate  (cytosol)
   Genes: (GK) or (GK2) or (GK) or (GK3)

14. Glycerol-3-phosphate dehydrogenase (NAD), EC 1.1.1.8, 1.1.1.94
   NAD+ + Glycerol 3-phosphate <-> H+ + NADH + Dihydroxyacetone phosphate  (cytosol)
   Genes: GPD1

15. Alkaline phosphatase, EC 3.1.3, 3.1.3.1, 3.1.3.2
   H2O + Dihydroxyacetone phosphate -> phosphate + glycerone  (cytosol)
   Genes: (ALPI) or (ALPG) or (ALPL) or (ALPP)

16. Glycerol kinase, EC 2.7.1.30
   ATP(4-) + glycerol -> H+ + ADP + Glycerol 3-phosphate  (mitochondrion)
   Genes: (GK) or (GK2) or (GK) or (GK3)

17. Choline-phosphate cytidylyltransferase, EC 2.7.7.15
   H+ + CTP(4-) + N-Trimethyl-2-aminoethylphosphonate -> diphosphate(3-) + CMP-N-trimethyl-2-aminoethylphosphonate  (cytosol)
   Genes: (PCYT1B) or (PCYT1A)

18. Ethanolamine-phosphate cytidylyltransferase, EC 2.7.7.14
   H+ + CTP(4-) + (2-Aminoethyl)phosphonate -> diphosphate(3-) + CMP-2-aminoethylphosphonate  (cytosol)
   Genes: PCYT2

19. Phosphatidylethanolamine N-methyltransferase
   phosphatidylethanolamine + 3 S-adenosyl-L-methionine -> 3 H+ + 3 S-adenosyl-L-homocysteine + Phosphatidylcholine  (endoplasmic reticulum)
   Genes: (PEMT) or (PEMT) or (PEMT)

20. Choline phosphatase
   H2O + Phosphatidylcholine -> H+ + choline + phosphatidic acid  (endoplasmic reticulum)
   Genes: PLD1

21. Phosphatidylserine decarboxylase
   H+ + phosphatidylserine -> CO2 + phosphatidylethanolamine  (mitochondrion)
   Genes: PISD

22. Phosphatidylethanolamine N-methyltransferase
   phosphatidylethanolamine + 3 S-adenosyl-L-methionine -> 3 H+ + Phosphatidylcholine + 3 S-adenosyl-L-homocysteine  (mitochondrion)
   Genes: (PEMT) or (PEMT) or (PEMT)

23. Choline phosphatase
   H2O + Phosphatidylcholine -> H+ + phosphatidic acid + choline  (mitochondrion)
   Genes: PLD1

24. Phosphatidate cytidylyltransferase
   H+ + CTP(4-) + phosphatidic acid -> diphosphate(3-) + CDP diacylglycerol  (mitochondrion)
   Genes: CDS2

25. Phospholipase A2
   Phosphatidylcholine + H2O -> H+ + lysophosphatidylcholine + R total 2 position  (extracellular space)
   Genes: (PLA2G5) or (PLA2G1B) or (PLA2G12A) or (PLA2G2F) or (PLA2G2D) or (PLA2G2A) or (PLA2G10) or (PLA2G2E)

26. Platelet-activating factor acetylhydrolase
   H2O + 1-alkyl 2-acteylglycerol 3-phosphocholine -> acetate + H+ + 1-alkyl 2-lysoglycerol 3-phosphocholine  (extracellular space)
   Genes: PLA2G7

27. Choline phosphatase
   H2O + Phosphatidylcholine -> H+ + choline + phosphatidic acid  (Golgi apparatus)
   Genes: PLD1

28. Alkyl glycerol phosphate reductase
   H+ + NADPH + 1-alkyldihydroxyacetone phosphate -> NADP+ + 1-alkylglycerol 3-phosphate  (cytosol)

29. Alkyl glycerol phosphate acyltransferase
   H+ + R total 2 position + 1-alkylglycerol 3-phosphate -> H2O + 1-alkyl 2-acylglycerol 3-phosphate  (cytosol)

30. Alkyl glycerol phosphate hydrolase
   H2O + 1-alkyl 2-acylglycerol 3-phosphate -> phosphate + 1-alkyl 2-acylglycerol  (cytosol)

31. Alkyl acylglycerol phosphocholine transferase
   CDPcholine + 1-alkyl 2-acylglycerol -> H+ + H2O + CMP + 1-alkyl 2-acylglycerol 3-phosphocholine  (cytosol)

32. Phospholipase A2
   H2O + 1-alkyl 2-acylglycerol 3-phosphocholine -> H+ + R total 2 position + 1-alkyl 2-lysoglycerol 3-phosphocholine  (cytosol)

33. Alkyl glycerol phosphocholine acetyl transferase
   Acetyl-CoA + 1-alkyl 2-lysoglycerol 3-phosphocholine -> CoA + 1-alkyl 2-acteylglycerol 3-phosphocholine  (cytosol)

34. Platelet-activating factor acetylhydrolase
   H2O + 1-alkyl 2-acteylglycerol 3-phosphocholine -> H+ + acetate + 1-alkyl 2-lysoglycerol 3-phosphocholine  (cytosol)
   Genes: (PAFAH2) or (PAFAH1B2 and PAFAH1B3) or (PAFAH1B2 and PAFAH1B3 and PAFAH1B1)

35. Alkyl acylglycerol phosphoethanolamine transferase
   H+ + CDPethanolamine + 1-alkyl 2-acylglycerol -> H2O + CMP + 1-alkyl 2-acylglycerol 3-phosphoethanolamine  (cytosol)

36. Alkyl acyl glycerophosphoethanolamine desaturase
   H+ + dioxygen + NADPH + 1-alkyl 2-acylglycerol 3-phosphoethanolamine -> 2 H2O + NADP+ + 1-alkenyl 2-acylglycerol 3-phosphoethanolamine plasmalogen  (cytosol)

37. Ethanolamine phosphotransferase, EC 2.7.8.1
   CDPethanolamine + diglyceride -> H+ + CMP + phosphatidylethanolamine  (cytosol)
   Genes: CEPT1

38. Phosphatidylserine synthase homo sapiens
   phosphatidylethanolamine + L-serine <-> phosphatidylserine + Ethanolamine  (cytosol)
   Genes: PTDSS2

39. Ethanolamine kinase, EC 2.7.1.82
   ATP(4-) + Ethanolamine -> H+ + ADP + Ethanolamine phosphate  (cytosol)
   Genes: (CHKA) or (ETNK1) or (CHKA) or (ETNK2)

40. Phosphoethanolamine cytidyltransferase, EC 2.7.7.14
   H+ + CTP(4-) + Ethanolamine phosphate -> diphosphate(3-) + CDPethanolamine  (cytosol)
   Genes: PCYT2

41. Ethanolamine phosphate phosphatase, EC 3.1.3.75
   H2O + Ethanolamine phosphate -> phosphate + Ethanolamine  (cytosol)
   Genes: PHOSPHO1

42. Phosphatidylserine synthase homo sapiens
   Phosphatidylcholine + L-serine <-> phosphatidylserine + choline  (cytosol)
   Genes: PTDSS1

43. Choline O-acetyltransferase, EC 2.3.1.6
   Acetyl-CoA + choline <-> CoA + acetylcholine  (cytosol)
   Genes: (CHAT) or (CHAT) or (CHAT) or (CHAT)

44. Choline kinase, EC 2.7.1.32
   ATP(4-) + choline -> H+ + ADP + Choline phosphate  (cytosol)
   Genes: (CHKB) or (CHKA) or (CHKB) or (CHKA)

45. Choline phosphate cytididyltransferase, EC 2.7.7.15
   H+ + CTP(4-) + Choline phosphate -> diphosphate(3-) + CDPcholine  (cytosol)
   Genes: (PCYT1A) or (PCYT1B)

46. Choline phosphotransferase
   diglyceride + CDPcholine -> H+ + Phosphatidylcholine + CMP  (cytosol)
   Genes: (CEPT1) or (CHPT1)

47. Phospholipase A2
   H2O + Phosphatidylcholine -> H+ + lysophosphatidylcholine + R total 2 position  (cytosol)
   Genes: (PLA2G6) or (PLA2G2A) or (PLA2G6)

48. Lysophospholipase
   H2O + lysophosphatidylcholine -> H+ + R total + sn-Glycero-3-phosphocholine  (cytosol)
   Genes: (PLA2G4A) or (CLC) or (LGALS13)

49. Glycerophosphodiester phosphodiesterase (Glycerophosphocholine), EC 3.1.4.2, 3.1.4.46
   H2O + sn-Glycero-3-phosphocholine -> H+ + choline + Glycerol 3-phosphate  (cytosol)

50. Choline phosphatase
   H2O + Phosphatidylcholine -> H+ + phosphatidic acid + choline  (cytosol)
   Genes: PLD2

51. Choline phosphate phosphatase, EC 3.1.3.75
   H2O + Choline phosphate -> phosphate + choline  (cytosol)
   Genes: PHOSPHO1

Subsystem: Glycerophospholipid Metabolism